One subsystem of AGORA2 Escherichia coli DEC2B, a genome-scale metabolic model of Escherichia coli DEC2B, version 2.01: 1140 reactions (part 6 of 6).

reaction | equation | compartment | EC | gene rule | PMID
selenate diffusion extracellular to periplasm | selenate [extracellular space] ⇌ selenate [periplasm] | several | - | - | -
D-serine diffusion extracellular to periplasm | D-serine [extracellular space] ⇌ D-serine [periplasm] | several | - | - | -
d_Serine transport via proton symport, periplasmatic | H+ [periplasm] + D-serine [periplasm] ⇌ H+ [cytosol] + D-serine [cytosol] | several | - | - | -
L-serine diffusion extracellular to periplasm | L-serine [extracellular space] ⇌ L-serine [periplasm] | several | - | - | -
Major Facilitator (Mfs) Tcdb:2.A.18.8.1, periplasmatic | H+ [periplasm] + L-serine [periplasm] → H+ [cytosol] + L-serine [cytosol] | several | - | - | -
Major Facilitator (Mfs) Tcdb:2.A.1.44.1, periplasmatic | L-serine [periplasm] ⇌ L-serine [cytosol] | several | - | - | -
Nw 1689 Acyl Glucuronide diffusion extracellular to periplasm | Nw 1689 Acyl Glucuronide [extracellular space] ⇌ Nw 1689 Acyl Glucuronide [periplasm] | several | - | - | -
Glucuronate transport in via proton symport Nw 1689 Acyl Glucuronide, periplasmatic | H+ [periplasm] + Nw 1689 Acyl Glucuronide [periplasm] → H+ [cytosol] + Nw 1689 Acyl Glucuronide [cytosol] | several | - | - | -
beta-glucuronidase reaction product export Nw 1689 (N-Dealkylated Safinamide), periplasmatic | Nw 1689 (N-Dealkylated Safinamide) [cytosol] → Nw 1689 (N-Dealkylated Safinamide) [periplasm] | several | - | - | -
Nw 1689 (N-Dealkylated Safinamide) diffusion extracellular to periplasm | Nw 1689 (N-Dealkylated Safinamide) [extracellular space] ⇌ Nw 1689 (N-Dealkylated Safinamide) [periplasm] | several | - | - | -
Sulfathiazole Glucuronide diffusion extracellular to periplasm | Sulfathiazole Glucuronide [extracellular space] ⇌ Sulfathiazole Glucuronide [periplasm] | several | - | - | -
Glucuronate transport in via proton symport Sulfathiazole Glucuronide, periplasmatic | H+ [periplasm] + Sulfathiazole Glucuronide [periplasm] → H+ [cytosol] + Sulfathiazole Glucuronide [cytosol] | several | - | - | -
beta-glucuronidase reaction product export Sulfathiazole, periplasmatic | Sulfathiazole [cytosol] → Sulfathiazole [periplasm] | several | - | - | -
Sulfathiazole diffusion extracellular to periplasm | Sulfathiazole [extracellular space] ⇌ Sulfathiazole [periplasm] | several | - | - | -
Siroheme diffusion extracellular to periplasm | Siroheme [extracellular space] ⇌ Siroheme [periplasm] | several | - | - | -
Siroheme transport via ABC system, periplasmatic | ATP [cytosol] + H2O [cytosol] + Siroheme [periplasm] → ADP [cytosol] + H+ [cytosol] + phosphate [cytosol] + Siroheme [cytosol] | several | - | - | -
simvastatin-acyl-glucuronide diffusion extracellular to periplasm | simvastatin-acyl-glucuronide [extracellular space] ⇌ simvastatin-acyl-glucuronide [periplasm] | several | - | - | -
Glucuronate transport in via proton symport simvastatin-acyl-glucuronide, periplasmatic | H+ [periplasm] + simvastatin-acyl-glucuronide [periplasm] → H+ [cytosol] + simvastatin-acyl-glucuronide [cytosol] | several | - | - | -
2-Sulfamoylacetylphenol Glucuronide diffusion extracellular to periplasm | 2-Sulfamoylacetylphenol Glucuronide [extracellular space] ⇌ 2-Sulfamoylacetylphenol Glucuronide [periplasm] | several | - | - | -
Glucuronate transport in via proton symport 2-Sulfamoylacetylphenol Glucuronide, periplasmatic | H+ [periplasm] + 2-Sulfamoylacetylphenol Glucuronide [periplasm] → H+ [cytosol] + 2-Sulfamoylacetylphenol Glucuronide [cytosol] | several | - | - | -
beta-glucuronidase reaction product export 2-Sulfamoylacetylphenol, periplasmatic | 2-Sulfamoylacetylphenol [cytosol] → 2-Sulfamoylacetylphenol [periplasm] | several | - | - | -
2-Sulfamoylacetylphenol diffusion extracellular to periplasm | 2-Sulfamoylacetylphenol [extracellular space] ⇌ 2-Sulfamoylacetylphenol [periplasm] | several | - | - | -
beta-glucuronidase reaction product export simvastatin dihydroxy acid form, periplasmatic | simvastatin dihydroxy acid form [cytosol] → simvastatin dihydroxy acid form [periplasm] | several | - | - | -
simvastatin dihydroxy acid form diffusion extracellular to periplasm | simvastatin dihydroxy acid form [extracellular space] ⇌ simvastatin dihydroxy acid form [periplasm] | several | - | - | -
SN38 glucuronide diffusion extracellular to periplasm | SN38 glucuronide [extracellular space] ⇌ SN38 glucuronide [periplasm] | several | - | - | -
Glucuronate transport in via proton symport SN38 glucuronide, periplasmatic | H+ [periplasm] + SN38 glucuronide [periplasm] → H+ [cytosol] + SN38 glucuronide [cytosol] | several | - | - | -
beta-glucuronidase reaction product export SN-38 (active metabolite of irinotecan), periplasmatic | SN-38 [cytosol] → SN-38 [periplasm] | several | - | - | -
SN-38 diffusion extracellular to periplasm | SN-38 [extracellular space] ⇌ SN-38 [periplasm] | several | - | - | -
sulfate diffusion extracellular to periplasm | sulfate [extracellular space] ⇌ sulfate [periplasm] | several | - | - | -
sulfate transport in via proton symport, periplasmatic | H+ [periplasm] + sulfate [periplasm] ⇌ H+ [cytosol] + sulfate [cytosol] | several | - | - | -
sulfate transport via ABC system, periplasmatic | ATP [cytosol] + H2O [cytosol] + sulfate [periplasm] → ADP [cytosol] + H+ [cytosol] + phosphate [cytosol] + sulfate [cytosol] | several | 3.6.3.25 | - | -
Spermidine diffusion extracellular to periplasm | Spermidine [extracellular space] ⇌ Spermidine [periplasm] | several | - | - | -
spermidine transport via ABC system, periplasmatic | ATP [cytosol] + H2O [cytosol] + Spermidine [periplasm] → ADP [cytosol] + H+ [cytosol] + phosphate [cytosol] + Spermidine [cytosol] | several | 3.6.3.31 | - | -
Sulfinpyrazone Glucuronide diffusion extracellular to periplasm | Sulfinpyrazone Glucuronide [extracellular space] ⇌ Sulfinpyrazone Glucuronide [periplasm] | several | - | - | -
Glucuronate transport in via proton symport Sulfinpyrazone Glucuronide, periplasmatic | H+ [periplasm] + Sulfinpyrazone Glucuronide [periplasm] → H+ [cytosol] + Sulfinpyrazone Glucuronide [cytosol] | several | - | - | -
Sulfinpyrazone Sulfone Glucuronide diffusion extracellular to periplasm | Sulfinpyrazone Sulfone Glucuronide [extracellular space] ⇌ Sulfinpyrazone Sulfone Glucuronide [periplasm] | several | - | - | -
Glucuronate transport in via proton symport Sulfinpyrazone Sulfone Glucuronide, periplasmatic | H+ [periplasm] + Sulfinpyrazone Sulfone Glucuronide [periplasm] → H+ [cytosol] + Sulfinpyrazone Sulfone Glucuronide [cytosol] | several | - | - | -
beta-glucuronidase reaction product export Sulfinpyrazone Sulfone, periplasmatic | Sulfinpyrazone Sulfone [cytosol] → Sulfinpyrazone Sulfone [periplasm] | several | - | - | -
Sulfinpyrazone Sulfone diffusion extracellular to periplasm | Sulfinpyrazone Sulfone [extracellular space] ⇌ Sulfinpyrazone Sulfone [periplasm] | several | - | - | -
beta-glucuronidase reaction product export Sulfinpyrazone, periplasmatic | Sulfinpyrazone [cytosol] → Sulfinpyrazone [periplasm] | several | - | - | -
Sulfinpyrazone diffusion extracellular to periplasm | Sulfinpyrazone [extracellular space] ⇌ Sulfinpyrazone [periplasm] | several | - | - | -
Sitagliptin M3 (Ether Glucuronide Conjugate Of A Hydroxylated Derivative) diffusion extracellular to periplasm | Sitagliptin M3 (Ether Glucuronide Conjugate Of A Hydroxylated Derivative) [extracellular space] ⇌ Sitagliptin M3 (Ether Glucuronide Conjugate Of A Hydroxylated Derivative) [periplasm] | several | - | - | -
Glucuronate transport in via proton symport Sitagliptin M3 (Ether Glucuronide Conjugate Of A Hydroxylated Derivative), periplasm... <Preview truncated at 128 characters> | H+ [periplasm] + Sitagliptin M3 (Ether Glucuronide Conjugate Of A Hydroxylated Derivative) [periplasm] → H+ [cytosol] + Sitagliptin M3 (Ether Glucuronide Conjugate Of A Hydroxylated Derivative) [cytosol] | several | - | - | -
Sitagliptin M4 (N-Carbomyl Glucuronide Conjugate) diffusion extracellular to periplasm | Sitagliptin M4 (N-Carbomyl Glucuronide Conjugate) [extracellular space] ⇌ Sitagliptin M4 (N-Carbomyl Glucuronide Conjugate) [periplasm] | several | - | - | -
Glucuronate transport in via proton symport Sitagliptin M4 (N-Carbomyl Glucuronide Conjugate), periplasmatic | H+ [periplasm] + Sitagliptin M4 (N-Carbomyl Glucuronide Conjugate) [periplasm] → H+ [cytosol] + Sitagliptin M4 (N-Carbomyl Glucuronide Conjugate) [cytosol] | several | - | - | -
beta-glucuronidase reaction product export Sitagliptin, periplasmatic | Sitagliptin [cytosol] → Sitagliptin [periplasm] | several | - | - | -
Sitagliptin diffusion extracellular to periplasm | Sitagliptin [extracellular space] ⇌ Sitagliptin [periplasm] | several | - | - | -
Stachyose diffusion extracellular to periplasm | Stachyose [extracellular space] ⇌ Stachyose [periplasm] | several | - | - | -
stachyose transport via ABC system (import), periplasmatic | ATP [cytosol] + H2O [cytosol] + Stachyose [periplasm] → ADP [cytosol] + H+ [cytosol] + phosphate [cytosol] + Stachyose [cytosol] | several | - | - | -
Sucrose diffusion extracellular to periplasm | Sucrose [extracellular space] ⇌ Sucrose [periplasm] | several | - | - | -
sucrose transport via PEP:Pyr PTS, periplasmatic | Phosphoenolpyruvate [cytosol] + Sucrose [periplasm] → Pyruvate [cytosol] + Sucrose 6-phosphate [cytosol] | several | - | - | -
sulfoacetate diffusion extracellular to periplasm | sulfoacetate [extracellular space] ⇌ sulfoacetate [periplasm] | several | - | - | -
sulfoacetate transport via ABC system, periplasmatic | ATP [cytosol] + H2O [cytosol] + sulfoacetate [periplasm] → ADP [cytosol] + H+ [cytosol] + phosphate [cytosol] + sulfoacetate [cytosol] | several | - | - | -
S-4-Hydroxywarfarin Glucuronate diffusion extracellular to periplasm | S-4-Hydroxywarfarin Glucuronate [extracellular space] ⇌ S-4-Hydroxywarfarin Glucuronate [periplasm] | several | - | - | -
Glucuronate transport in via proton symport S-4-Hydroxywarfarin Glucuronate, periplasmatic | S-4-Hydroxywarfarin Glucuronate [periplasm] + H+ [periplasm] → S-4-Hydroxywarfarin Glucuronate [cytosol] + H+ [cytosol] | several | - | - | -
beta-glucuronidase reaction product export S-4-Hydroxywarfarin, periplasmatic | S-4-Hydroxywarfarin [cytosol] → S-4-Hydroxywarfarin [periplasm] | several | - | - | -
S-4-Hydroxywarfarin diffusion extracellular to periplasm | S-4-Hydroxywarfarin [extracellular space] ⇌ S-4-Hydroxywarfarin [periplasm] | several | - | - | -
S-6-Hydroxywarfarin Glucuronate diffusion extracellular to periplasm | S-6-Hydroxywarfarin Glucuronate [extracellular space] ⇌ S-6-Hydroxywarfarin Glucuronate [periplasm] | several | - | - | -
Glucuronate transport in via proton symport S-6-Hydroxywarfarin Glucuronate, periplasmatic | S-6-Hydroxywarfarin Glucuronate [periplasm] + H+ [periplasm] → S-6-Hydroxywarfarin Glucuronate [cytosol] + H+ [cytosol] | several | - | - | -
beta-glucuronidase reaction product export S-6-Hydroxywarfarin, periplasmatic | S-6-Hydroxywarfarin [cytosol] → S-6-Hydroxywarfarin [periplasm] | several | - | - | -
S-6-Hydroxywarfarin diffusion extracellular to periplasm | S-6-Hydroxywarfarin [extracellular space] ⇌ S-6-Hydroxywarfarin [periplasm] | several | - | - | -
D-Tagaturonate diffusion extracellular to periplasm | D-Tagaturonate [extracellular space] ⇌ D-Tagaturonate [periplasm] | several | - | - | -
D-Tagaturonate transport via ABC system, periplasmatic | ATP [cytosol] + H2O [cytosol] + D-Tagaturonate [periplasm] → ADP [cytosol] + H+ [cytosol] + phosphate [cytosol] + D-Tagaturonate [cytosol] | several | - | - | -
N-(2-Methyl-3-Chlorophenyl)-Anthranilic Acid diffusion extracellular to periplasm | N-(2-Methyl-3-Chlorophenyl)-Anthranilic Acid [extracellular space] ⇌ N-(2-Methyl-3-Chlorophenyl)-Anthranilic Acid [periplasm] | several | - | - | -
Glucuronate transport in via proton symport N-(2-Methyl-3-Chlorophenyl)-Anthranilic Acid, periplasmatic | H+ [periplasm] + N-(2-Methyl-3-Chlorophenyl)-Anthranilic Acid [periplasm] → H+ [cytosol] + N-(2-Methyl-3-Chlorophenyl)-Anthranilic Acid [cytosol] | several | - | - | -
Taurine diffusion extracellular to periplasm | Taurine [extracellular space] ⇌ Taurine [periplasm] | several | - | - | -
taurine transport via ABC system, periplasmatic | ATP [cytosol] + H2O [cytosol] + Taurine [periplasm] → ADP [cytosol] + H+ [cytosol] + phosphate [cytosol] + Taurine [cytosol] | several | 3.6.3.36 | - | -
Taurocholate diffusion extracellular to periplasm | taurocholate [extracellular space] ⇌ taurocholate [periplasm] | several | - | - | -
taurochenodeoxycholate diffusion extracellular to periplasm | taurochenodeoxycholate [extracellular space] ⇌ taurochenodeoxycholate [periplasm] | several | - | - | -
Taurodeoxycholic acid diffusion extracellular to periplasm | Taurodeoxycholic acid [extracellular space] ⇌ Taurodeoxycholic acid [periplasm] | several | - | - | -
Troglitazone Glucuronide diffusion extracellular to periplasm | Troglitazone Glucuronide [extracellular space] ⇌ Troglitazone Glucuronide [periplasm] | several | - | - | -
Glucuronate transport in via proton symport Troglitazone Glucuronide, periplasmatic | H+ [periplasm] + Troglitazone Glucuronide [periplasm] → H+ [cytosol] + Troglitazone Glucuronide [cytosol] | several | - | - | -
beta-glucuronidase reaction product export Troglitazone, periplasmatic | Troglitazone [cytosol] → Troglitazone [periplasm] | several | - | - | -
Troglitazone diffusion extracellular to periplasm | Troglitazone [extracellular space] ⇌ Troglitazone [periplasm] | several | - | - | -
Tetrahydrofolate secretion, periplasmatic | 5,6,7,8-Tetrahydrofolate [cytosol] → 5,6,7,8-Tetrahydrofolate [periplasm] | several | - | - | -
5,6,7,8-Tetrahydrofolate diffusion extracellular to periplasm | 5,6,7,8-Tetrahydrofolate [extracellular space] ⇌ 5,6,7,8-Tetrahydrofolate [periplasm] | several | - | - | -
Thiamin diffusion extracellular to periplasm | Thiamin [extracellular space] ⇌ Thiamin [periplasm] | several | - | - | -
thiamine transport via ABC system, periplasmatic | ATP [cytosol] + H2O [cytosol] + Thiamin [periplasm] → ADP [cytosol] + H+ [cytosol] + phosphate [cytosol] + Thiamin [cytosol] | several | - | - | -
Thiamine Transport in via Proton Antiport, periplasmatic | H+ [cytosol] + Thiamin [periplasm] ⇌ H+ [periplasm] + Thiamin [cytosol] | several | - | - | -
L-threonine diffusion extracellular to periplasm | L-threonine [extracellular space] ⇌ L-threonine [periplasm] | several | - | - | -
L-threonine reversible transport via proton symport, periplasmatic | H+ [periplasm] + L-threonine [periplasm] ⇌ H+ [cytosol] + L-threonine [cytosol] | several | - | - | -
beta-glucuronidase reaction product export thiomethyl-sulphoxide-conjugate-acetaminophen, periplasmatic | thiomethyl-sulphoxide-conjugate-acetaminophen [cytosol] → thiomethyl-sulphoxide-conjugate-acetaminophen [periplasm] | several | - | - | -
thiomethyl-sulphoxide-conjugate-acetaminophen diffusion extracellular to periplasm | thiomethyl-sulphoxide-conjugate-acetaminophen [extracellular space] ⇌ thiomethyl-sulphoxide-conjugate-acetaminophen [periplasm] | several | - | - | -
Thymidine diffusion extracellular to periplasm | Thymidine [extracellular space] ⇌ Thymidine [periplasm] | several | - | - | -
Thymidine Transport in via Proton Symport Reversible, periplasmatic | H+ [periplasm] + Thymidine [periplasm] ⇌ H+ [cytosol] + Thymidine [cytosol] | several | - | - | -
Thymidine Transport in via Sodium Symport, periplasmatic | Sodium [periplasm] + Thymidine [periplasm] → Sodium [cytosol] + Thymidine [cytosol] | several | - | - | -
beta-glucuronidase reaction product export Tolfenamic Acid 1A, periplasmatic | Tolfenamic Acid 1A [cytosol] → Tolfenamic Acid 1A [periplasm] | several | - | - | -
Tolfenamic Acid 1A diffusion extracellular to periplasm | Tolfenamic Acid 1A [extracellular space] ⇌ Tolfenamic Acid 1A [periplasm] | several | - | - | -
beta-glucuronidase reaction product export Tolfenamic Acid 1B, periplasmatic | Tolfenamic Acid 1B [cytosol] → Tolfenamic Acid 1B [periplasm] | several | - | - | -
Tolfenamic Acid 1B diffusion extracellular to periplasm | Tolfenamic Acid 1B [extracellular space] ⇌ Tolfenamic Acid 1B [periplasm] | several | - | - | -
beta-glucuronidase reaction product export Tolfenamic Acid 1X, periplasmatic | Tolfenamic Acid 1X [cytosol] → Tolfenamic Acid 1X [periplasm] | several | - | - | -
Tolfenamic Acid 1X diffusion extracellular to periplasm | Tolfenamic Acid 1X [extracellular space] ⇌ Tolfenamic Acid 1X [periplasm] | several | - | - | -
beta-glucuronidase reaction product export Tolfenamic Acid 2A, periplasmatic | Tolfenamic Acid 2A [cytosol] → Tolfenamic Acid 2A [periplasm] | several | - | - | -
Tolfenamic Acid 2A diffusion extracellular to periplasm | Tolfenamic Acid 2A [extracellular space] ⇌ Tolfenamic Acid 2A [periplasm] | several | - | - | -
beta-glucuronidase reaction product export Tolfenamic Acid 2, periplasmatic | Tolfenamic Acid 2 [cytosol] → Tolfenamic Acid 2 [periplasm] | several | - | - | -
Tolfenamic Acid 2 diffusion extracellular to periplasm | Tolfenamic Acid 2 [extracellular space] ⇌ Tolfenamic Acid 2 [periplasm] | several | - | - | -
beta-glucuronidase reaction product export Tolfenamic Acid 3, periplasmatic | Tolfenamic Acid 3 [cytosol] → Tolfenamic Acid 3 [periplasm] | several | - | - | -
Tolfenamic Acid 3 diffusion extracellular to periplasm | Tolfenamic Acid 3 [extracellular space] ⇌ Tolfenamic Acid 3 [periplasm] | several | - | - | -
beta-glucuronidase reaction product export Tolfenamic Acid 4, periplasmatic | Tolfenamic Acid 4 [cytosol] → Tolfenamic Acid 4 [periplasm] | several | - | - | -
Tolfenamic Acid 4 diffusion extracellular to periplasm | Tolfenamic Acid 4 [extracellular space] ⇌ Tolfenamic Acid 4 [periplasm] | several | - | - | -
N-(2-Hydroxymethyl-3-Chlorophenyl)-Anthranilic Acid  diffusion extracellular to periplasm | N-(2-Hydroxymethyl-3-Chlorophenyl)-Anthranilic Acid [extracellular space] ⇌ N-(2-Hydroxymethyl-3-Chlorophenyl)-Anthranilic Acid [periplasm] | several | - | - | -
Glucuronate transport in via proton symport N-(2-Hydroxymethyl-3-Chlorophenyl)-Anthranilic Acid, periplasmatic | H+ [periplasm] + N-(2-Hydroxymethyl-3-Chlorophenyl)-Anthranilic Acid [periplasm] → H+ [cytosol] + N-(2-Hydroxymethyl-3-Chlorophenyl)-Anthranilic Acid [cytosol] | several | - | - | -
N-(2-Hydroxymethyl-3-Chloro-4-Hydroxyphenyl)-Anthranilic Acid  diffusion extracellular to periplasm | N-(2-Hydroxymethyl-3-Chloro-4-Hydroxyphenyl)-Anthranilic Acid [extracellular space] ⇌ N-(2-Hydroxymethyl-3-Chloro-4-Hydroxyphenyl)-Anthranilic Acid [periplasm] | several | - | - | -
Glucuronate transport in via proton symport N-(2-Hydroxymethyl-3-Chloro-4-Hydroxyphenyl)-Anthranilic Acid, periplasmatic | H+ [periplasm] + N-(2-Hydroxymethyl-3-Chloro-4-Hydroxyphenyl)-Anthranilic Acid [periplasm] → H+ [cytosol] + N-(2-Hydroxymethyl-3-Chloro-4-Hydroxyphenyl)-Anthranilic Acid [cytosol] | several | - | - | -
N-(2-Formyl-3-Chlorophenyl) Anthranilic Acid  diffusion extracellular to periplasm | N-(2-Formyl-3-Chlorophenyl) Anthranilic Acid [extracellular space] ⇌ N-(2-Formyl-3-Chlorophenyl) Anthranilic Acid [periplasm] | several | - | - | -
Glucuronate transport in via proton symport N-(2-Formyl-3-Chlorophenyl) Anthranilic Acid, periplasmatic | H+ [periplasm] + N-(2-Formyl-3-Chlorophenyl) Anthranilic Acid [periplasm] → H+ [cytosol] + N-(2-Formyl-3-Chlorophenyl) Anthranilic Acid [cytosol] | several | - | - | -
Tolfenamic Acid M4A diffusion extracellular to periplasm | Tolfenamic Acid M4A [extracellular space] ⇌ Tolfenamic Acid M4A [periplasm] | several | - | - | -
Glucuronate transport in via proton symport Tolfenamic Acid M4A, periplasmatic | H+ [periplasm] + Tolfenamic Acid M4A [periplasm] → H+ [cytosol] + Tolfenamic Acid M4A [cytosol] | several | - | - | -
N-(2-Methyl-3- Chloro-4-Hydroxyphenyl)-Anthranilic Acid  diffusion extracellular to periplasm | N-(2-Methyl-3- Chloro-4-Hydroxyphenyl)-Anthranilic Acid [extracellular space] ⇌ N-(2-Methyl-3- Chloro-4-Hydroxyphenyl)-Anthranilic Acid [periplasm] | several | - | - | -
Glucuronate transport in via proton symport N-(2-Methyl-3- Chloro-4-Hydroxyphenyl)-Anthranilic Acid, periplasmatic | H+ [periplasm] + N-(2-Methyl-3- Chloro-4-Hydroxyphenyl)-Anthranilic Acid [periplasm] → H+ [cytosol] + N-(2-Methyl-3- Chloro-4-Hydroxyphenyl)-Anthranilic Acid [cytosol] | several | - | - | -
Tolfenamic Acid M5A diffusion extracellular to periplasm | Tolfenamic Acid M5A [extracellular space] ⇌ Tolfenamic Acid M5A [periplasm] | several | - | - | -
Glucuronate transport in via proton symport Tolfenamic Acid M5A, periplasmatic | H+ [periplasm] + Tolfenamic Acid M5A [periplasm] → H+ [cytosol] + Tolfenamic Acid M5A [cytosol] | several | - | - | -
Tolfenamic Acid M5B diffusion extracellular to periplasm | Tolfenamic Acid M5B [extracellular space] ⇌ Tolfenamic Acid M5B [periplasm] | several | - | - | -
Glucuronate transport in via proton symport Tolfenamic Acid M5B, periplasmatic | H+ [periplasm] + Tolfenamic Acid M5B [periplasm] → H+ [cytosol] + Tolfenamic Acid M5B [cytosol] | several | - | - | -
N-(2-Methyl-3-Chloro-5-Hydroxyphenyl)-Anthranilic Acid  diffusion extracellular to periplasm | N-(2-Methyl-3-Chloro-5-Hydroxyphenyl)-Anthranilic Acid [extracellular space] ⇌ N-(2-Methyl-3-Chloro-5-Hydroxyphenyl)-Anthranilic Acid [periplasm] | several | - | - | -
Glucuronate transport in via proton symport N-(2-Methyl-3-Chloro-5-Hydroxyphenyl)-Anthranilic Acid, periplasmatic | H+ [periplasm] + N-(2-Methyl-3-Chloro-5-Hydroxyphenyl)-Anthranilic Acid [periplasm] → H+ [cytosol] + N-(2-Methyl-3-Chloro-5-Hydroxyphenyl)-Anthranilic Acid [cytosol] | several | - | - | -
beta-glucuronidase reaction product export N-(2-Methyl-3-Chloro-5-Hydroxyphenyl)-Anthranilic Acid, periplasmatic | N-(2-Methyl-3-Chloro-5-Hydroxyphenyl)-Anthranilic Acid [cytosol] → N-(2-Methyl-3-Chloro-5-Hydroxyphenyl)-Anthranilic Acid [periplasm] | several | - | - | -
N-(2-Carboxy-3-Chlorophenyl)-Anthranilic Acid  diffusion extracellular to periplasm | N-(2-Carboxy-3-Chlorophenyl)-Anthranilic Acid [extracellular space] ⇌ N-(2-Carboxy-3-Chlorophenyl)-Anthranilic Acid [periplasm] | several | - | - | -
Glucuronate transport in via proton symport N-(2-Carboxy-3-Chlorophenyl)-Anthranilic Acid, periplasmatic | H+ [periplasm] + N-(2-Carboxy-3-Chlorophenyl)-Anthranilic Acid [periplasm] → H+ [cytosol] + N-(2-Carboxy-3-Chlorophenyl)-Anthranilic Acid [cytosol] | several | - | - | -
N-(2-Methyl-3-Chloro-4-Metoxyphenyl)-Anthranilic Acid  diffusion extracellular to periplasm | N-(2-Methyl-3-Chloro-4-Metoxyphenyl)-Anthranilic Acid [extracellular space] ⇌ N-(2-Methyl-3-Chloro-4-Metoxyphenyl)-Anthranilic Acid [periplasm] | several | - | - | -
Glucuronate transport in via proton symport N-(2-Methyl-3-Chloro-4-Metoxyphenyl)-Anthranilic Acid, periplasmatic | H+ [periplasm] + N-(2-Methyl-3-Chloro-4-Metoxyphenyl)-Anthranilic Acid [periplasm] → H+ [cytosol] + N-(2-Methyl-3-Chloro-4-Metoxyphenyl)-Anthranilic Acid [cytosol] | several | - | - | -
beta-glucuronidase reaction product export Tolfenamic Acid, periplasmatic | Tolfenamic Acid [cytosol] → Tolfenamic Acid [periplasm] | several | - | - | -
Tolfenamic Acid diffusion extracellular to periplasm | Tolfenamic Acid [extracellular space] ⇌ Tolfenamic Acid [periplasm] | several | - | - | -
Telmisartan Glucuronide diffusion extracellular to periplasm | Telmisartan Glucuronide [extracellular space] ⇌ Telmisartan Glucuronide [periplasm] | several | - | - | -
Glucuronate transport in via proton symport Telmisartan Glucuronide, periplasmatic | H+ [periplasm] + Telmisartan Glucuronide [periplasm] → H+ [cytosol] + Telmisartan Glucuronide [cytosol] | several | - | - | -
beta-glucuronidase reaction product export Telmisartan, periplasmatic | Telmisartan [cytosol] → Telmisartan [periplasm] | several | - | - | -
Telmisartan diffusion extracellular to periplasm | Telmisartan [extracellular space] ⇌ Telmisartan [periplasm] | several | - | - | -
beta-glucuronidase reaction product export thiomethyl-conjugate-acetaminophen, periplasmatic | thiomethyl-conjugate-acetaminophen [cytosol] → thiomethyl-conjugate-acetaminophen [periplasm] | several | - | - | -
thiomethyl-conjugate-acetaminophen diffusion extracellular to periplasm | thiomethyl-conjugate-acetaminophen [extracellular space] ⇌ thiomethyl-conjugate-acetaminophen [periplasm] | several | - | - | -
Trimethylamine N-oxide diffusion extracellular to periplasm | Trimethylamine N-oxide [extracellular space] ⇌ Trimethylamine N-oxide [periplasm] | several | - | - | -
trimethylamine diffusion extracellular to periplasm | trimethylamine [extracellular space] ⇌ trimethylamine [periplasm] | several | - | - | -
Tolcapone N-Acetyl Amino Glucuronide diffusion extracellular to periplasm | Tolcapone N-Acetyl Amino Glucuronide [extracellular space] ⇌ Tolcapone N-Acetyl Amino Glucuronide [periplasm] | several | - | - | -
Glucuronate transport in via proton symport Tolcapone N-Acetyl Amino Glucuronide, periplasmatic | H+ [periplasm] + Tolcapone N-Acetyl Amino Glucuronide [periplasm] → H+ [cytosol] + Tolcapone N-Acetyl Amino Glucuronide [cytosol] | several | - | - | -
beta-glucuronidase reaction product export Tolcapone N-Acetyl Amino Metabolite, periplasmatic | Tolcapone N-Acetyl Amino Metabolite [cytosol] → Tolcapone N-Acetyl Amino Metabolite [periplasm] | several | - | - | -
Tolcapone N-Acetyl Amino Metabolite diffusion extracellular to periplasm | Tolcapone N-Acetyl Amino Metabolite [extracellular space] ⇌ Tolcapone N-Acetyl Amino Metabolite [periplasm] | several | - | - | -
Tolcapone Amine Glucuronide diffusion extracellular to periplasm | Tolcapone Amine Glucuronide [extracellular space] ⇌ Tolcapone Amine Glucuronide [periplasm] | several | - | - | -
Glucuronate transport in via proton symport Tolcapone Amine Glucuronide, periplasmatic | H+ [periplasm] + Tolcapone Amine Glucuronide [periplasm] → H+ [cytosol] + Tolcapone Amine Glucuronide [cytosol] | several | - | - | -
beta-glucuronidase reaction product export Tolcapone Amine Derivative, periplasmatic | Tolcapone Amine Derivative [cytosol] → Tolcapone Amine Derivative [periplasm] | several | - | - | -
Tolcapone Amine Derivative diffusion extracellular to periplasm | Tolcapone Amine Derivative [extracellular space] ⇌ Tolcapone Amine Derivative [periplasm] | several | - | - | -
Tolcapone 3-Beta-D-Glucuronide diffusion extracellular to periplasm | Tolcapone 3-Beta-D-Glucuronide [extracellular space] ⇌ Tolcapone 3-Beta-D-Glucuronide [periplasm] | several | - | - | -
Glucuronate transport in via proton symport Tolcapone 3-Beta-D-Glucuronide, periplasmatic | H+ [periplasm] + Tolcapone 3-Beta-D-Glucuronide [periplasm] → H+ [cytosol] + Tolcapone 3-Beta-D-Glucuronide [cytosol] | several | - | - | -
beta-glucuronidase reaction product export Tolcapone?Ñ?è, periplasmatic | Tolcapone [cytosol] → Tolcapone [periplasm] | several | - | - | -
Tolcapone?Ñ?è diffusion extracellular to periplasm | Tolcapone [extracellular space] ⇌ Tolcapone [periplasm] | several | - | - | -
beta-glucuronidase reaction product export Tempol Hydroxylamine, periplasmatic | Tempol Hydroxylamine [cytosol] → Tempol Hydroxylamine [periplasm] | several | - | - | -
Tempol Hydroxylamine diffusion extracellular to periplasm | Tempol Hydroxylamine [extracellular space] ⇌ Tempol Hydroxylamine [periplasm] | several | - | - | -
Tempol 1-O-Glucuronide And 4-O-Glucoside diffusion extracellular to periplasm | Tempol 1-O-Glucuronide And 4-O-Glucoside [extracellular space] ⇌ Tempol 1-O-Glucuronide And 4-O-Glucoside [periplasm] | several | - | - | -
Glucuronate transport in via proton symport Tempol 1-O-Glucuronide And 4-O-Glucoside, periplasmatic | H+ [periplasm] + Tempol 1-O-Glucuronide And 4-O-Glucoside [periplasm] → H+ [cytosol] + Tempol 1-O-Glucuronide And 4-O-Glucoside [cytosol] | several | - | - | -
Tempol 4-O-Glucuronide diffusion extracellular to periplasm | Tempol 4-O-Glucuronide [extracellular space] ⇌ Tempol 4-O-Glucuronide [periplasm] | several | - | - | -
Glucuronate transport in via proton symport Tempol 4-O-Glucuronide, periplasmatic | H+ [periplasm] + Tempol 4-O-Glucuronide [periplasm] → H+ [cytosol] + Tempol 4-O-Glucuronide [cytosol] | several | - | - | -
beta-glucuronidase reaction product export Tempol 4-O-Glucoside, periplasmatic | Tempol 4-O-Glucoside [cytosol] → Tempol 4-O-Glucoside [periplasm] | several | - | - | -
Tempol 4-O-Glucoside diffusion extracellular to periplasm | Tempol 4-O-Glucoside [extracellular space] ⇌ Tempol 4-O-Glucoside [periplasm] | several | - | - | -
Trehalose diffusion extracellular to periplasm | Trehalose [extracellular space] ⇌ Trehalose [periplasm] | several | - | - | -
trehalose transport via PEP:Pyr PTS, periplasmatic | Phosphoenolpyruvate [cytosol] + Trehalose [periplasm] → Pyruvate [cytosol] + alpha,alpha-Trehalose 6-phosphate [cytosol] | several | 2.7.1.69 | - | -
L-tryptophan diffusion extracellular to periplasm | L-tryptophan [extracellular space] ⇌ L-tryptophan [periplasm] | several | - | - | -
L-tryptophan reversible transport via proton symport, periplasmatic | H+ [periplasm] + L-tryptophan [periplasm] ⇌ H+ [cytosol] + L-tryptophan [cytosol] | several | - | - | -
thiomethyl-sulphoxide-acetaminophen-glucuronide diffusion extracellular to periplasm | thiomethyl-sulphoxide-acetaminophen-glucuronide [extracellular space] ⇌ thiomethyl-sulphoxide-acetaminophen-glucuronide [periplasm] | several | - | - | -
Glucuronate transport in via proton symport thiomethyl-sulphoxide-acetaminophen-glucuronide, periplasmatic | H+ [periplasm] + thiomethyl-sulphoxide-acetaminophen-glucuronide [periplasm] → H+ [cytosol] + thiomethyl-sulphoxide-acetaminophen-glucuronide [cytosol] | several | - | - | -
thiosulfate(2-) diffusion extracellular to periplasm | thiosulfate(2-) [extracellular space] ⇌ thiosulfate(2-) [periplasm] | several | - | - | -
thiosulfate transport via ABC system, periplasmatic | ATP [cytosol] + H2O [cytosol] + thiosulfate(2-) [periplasm] → ADP [cytosol] + H+ [cytosol] + phosphate [cytosol] + thiosulfate(2-) [cytosol] | several | 3.6.3.25 | - | -
tetradecanoate (n-C14:0) diffusion extracellular to periplasm | tetradecanoate (n-C14:0) [extracellular space] ⇌ tetradecanoate (n-C14:0) [periplasm] | several | - | - | -
Tetradecanoate transport via proton symport, periplasmatic | H+ [periplasm] + tetradecanoate (n-C14:0) [periplasm] → H+ [cytosol] + tetradecanoate (n-C14:0) [cytosol] | several | - | - | -
L-tyrosine diffusion extracellular to periplasm | L-tyrosine [extracellular space] ⇌ L-tyrosine [periplasm] | several | - | - | -
L-tyrosine reversible transport via proton symport, periplasmatic | H+ [periplasm] + L-tyrosine [periplasm] ⇌ H+ [cytosol] + L-tyrosine [cytosol] | several | - | - | -
uracil diffusion extracellular to periplasm | uracil [extracellular space] ⇌ uracil [periplasm] | several | - | - | -
uracil transport in via proton symport, periplasmatic | H+ [periplasm] + uracil [periplasm] → H+ [cytosol] + uracil [cytosol] | several | - | - | -
Uridine diffusion extracellular to periplasm | Uridine [extracellular space] ⇌ Uridine [periplasm] | several | - | - | -
Uridine Transport in via Proton Symport Reversible, periplasmatic | H+ [periplasm] + Uridine [periplasm] ⇌ H+ [cytosol] + Uridine [cytosol] | several | - | - | -
Uridine Transport in via Sodium Symport, periplasmatic | Sodium [periplasm] + Uridine [periplasm] → Sodium [cytosol] + Uridine [cytosol] | several | - | - | -
L-valine diffusion extracellular to periplasm | L-valine [extracellular space] ⇌ L-valine [periplasm] | several | - | - | -
L-valine transport via ABC system, periplasmatic | ATP [cytosol] + H2O [cytosol] + L-valine [periplasm] → ADP [cytosol] + H+ [cytosol] + phosphate [cytosol] + L-valine [cytosol] | several | - | - | -
L-valine reversible transport via proton symport, periplasmatic | H+ [periplasm] + L-valine [periplasm] ⇌ H+ [cytosol] + L-valine [cytosol] | several | - | - | -
Xanthine diffusion extracellular to periplasm | Xanthine [extracellular space] ⇌ Xanthine [periplasm] | several | - | - | -
xanthine transport in via proton symport, periplasmatic | H+ [periplasm] + Xanthine [periplasm] → H+ [cytosol] + Xanthine [cytosol] | several | - | - | -
xanthosine diffusion extracellular to periplasm | xanthosine [extracellular space] ⇌ xanthosine [periplasm] | several | - | - | -
Xanthosine transport via proton symport (periplasm), periplasmatic | H+ [periplasm] + xanthosine [periplasm] ⇌ H+ [cytosol] + xanthosine [cytosol] | several | - | - | -
aldehydo-D-xylose diffusion extracellular to periplasm | aldehydo-D-xylose [extracellular space] ⇌ aldehydo-D-xylose [periplasm] | several | - | - | -
D-xylose transport via ABC system, periplasmatic | ATP [cytosol] + H2O [cytosol] + aldehydo-D-xylose [periplasm] → ADP [cytosol] + H+ [cytosol] + phosphate [cytosol] + aldehydo-D-xylose [cytosol] | several | - | - | -
D-Xylose Reversible Transport, periplasmatic | aldehydo-D-xylose [periplasm] ⇌ aldehydo-D-xylose [cytosol] | several | - | - | -
Zinc diffusion extracellular to periplasm | Zinc [extracellular space] ⇌ Zinc [periplasm] | several | - | - | -
zinc transport via ABC system, periplasmatic | ATP [cytosol] + H2O [cytosol] + Zinc [periplasm] → ADP [cytosol] + H+ [cytosol] + phosphate [cytosol] + Zinc [cytosol] | several | 3.6.3.5 | - | -

Subsystem: Transport, periplasmatic